Pathway: Biosynthesis of secondary metabolites - Veillonella nakazawae (part 1 of 2)
KEGG pathway vnk01110
Organism: Veillonella nakazawae (Prokaryotes > Bacteria > other Bacillota > Veillonella)
The steps and any description are KEGG's general ones. This genome's genes are matched to them by orthology.
Only part of this genome's gene assignments is listed here.
Class: Pathway map

[Valine/isoleucine biosynthesis, pyruvate => valine / 2-oxobutanoate => isoleucine (module M00019, complete in this genome)]
1) Pyruvate <=> (S)-2-Acetolactate. (S)-2-Acetolactate + CO2 <=> 2 Pyruvate (R00226, EC 2.2.1.6). Catalysed by acetolactate synthase I/II/III large subunit: VEIT17_05010, ilvB (VEIT17_14080); acetolactate synthase I/III small subunit: VEIT17_05020, VEIT17_14070.
2) (S)-2-Acetolactate <=> 3-Hydroxy-3-methyl-2-oxobutanoic acid (R05071, EC 1.1.1.86). Catalysed by ketol-acid reductoisomerase: ilvC (VEIT17_14050).
3) 3-Hydroxy-3-methyl-2-oxobutanoic acid <=> (R)-2,3-Dihydroxy-3-methylbutanoate. (R)-2,3-Dihydroxy-3-methylbutanoate + NADP+ <=> 3-Hydroxy-3-methyl-2-oxobutanoic acid + NADPH + H+ (R04440, EC 1.1.1.86). Catalysed by ketol-acid reductoisomerase: ilvC.
Alternative to steps 2-3: (S)-2-Acetolactate => (R)-2,3-Dihydroxy-3-methylbutanoate. (R)-2,3-Dihydroxy-3-methylbutanoate + NADP+ <=> (S)-2-Acetolactate + NADPH + H+ (R04439, EC 1.1.1.86). Catalysed by ketol-acid reductoisomerase: ilvC.
4) (R)-2,3-Dihydroxy-3-methylbutanoate <=> 3-Methyl-2-oxobutanoic acid. (R)-2,3-Dihydroxy-3-methylbutanoate <=> 3-Methyl-2-oxobutanoic acid + H2O (R04441, EC 4.2.1.9). Catalysed by dihydroxy-acid dehydratase: ilvD (VEIT17_14100).
5) 3-Methyl-2-oxobutanoic acid <=> L-Valine. L-Valine + 2-Oxoglutarate <=> 3-Methyl-2-oxobutanoic acid + L-Glutamate (R01214, EC 2.6.1.42). Catalysed by branched-chain amino acid aminotransferase: ilvE (VEIT17_10840).
6) New starting compound: 2-Oxobutanoate <=> (S)-2-Aceto-2-hydroxybutanoate. Pyruvate + 2-Oxobutanoate <=> (S)-2-Aceto-2-hydroxybutanoate + CO2 (R08648, EC 2.2.1.6). Catalysed by acetolactate synthase I/II/III large subunit: VEIT17_05010, ilvB; acetolactate synthase I/III small subunit: VEIT17_05020, VEIT17_14070.
7) (S)-2-Aceto-2-hydroxybutanoate <=> (R)-3-Hydroxy-3-methyl-2-oxopentanoate (R05069, EC 1.1.1.86). Catalysed by ketol-acid reductoisomerase: ilvC.
8) (R)-3-Hydroxy-3-methyl-2-oxopentanoate <=> (R)-2,3-Dihydroxy-3-methylpentanoate. (R)-2,3-Dihydroxy-3-methylpentanoate + NADP+ <=> (R)-3-Hydroxy-3-methyl-2-oxopentanoate + NADPH + H+ (R05068, EC 1.1.1.86). Catalysed by ketol-acid reductoisomerase: ilvC.
9) (R)-2,3-Dihydroxy-3-methylpentanoate <=> (S)-3-Methyl-2-oxopentanoic acid. (R)-2,3-Dihydroxy-3-methylpentanoate <=> (S)-3-Methyl-2-oxopentanoic acid + H2O (R05070, EC 4.2.1.9). Catalysed by dihydroxy-acid dehydratase: ilvD.
10) (S)-3-Methyl-2-oxopentanoic acid <=> L-Isoleucine. L-Isoleucine + 2-Oxoglutarate <=> (S)-3-Methyl-2-oxopentanoic acid + L-Glutamate (R02199, EC 2.6.1.42). Catalysed by branched-chain amino acid aminotransferase: ilvE.

[Menaquinone biosynthesis, chorismate (+ polyprenyl-PP) => menaquinol (module M00116, complete in this genome)]
1) Chorismate <=> Isochorismate (R01717, EC 5.4.4.2). Catalysed by menaquinone-specific isochorismate synthase: menF (VEIT17_03680).
2) Isochorismate <=> 2-Succinyl-5-enolpyruvyl-6-hydroxy-3-cyclohexene-1-carboxylate. Isochorismate + 2-Oxoglutarate <=> 2-Succinyl-5-enolpyruvyl-6-hydroxy-3-cyclohexene-1-carboxylate + CO2 (R08165, EC 2.2.1.9). Catalysed by 2-succinyl-5-enolpyruvyl-6-hydroxy-3-cyclohexene-1-carboxylate synthase: menD (VEIT17_03690).
3) 2-Succinyl-5-enolpyruvyl-6-hydroxy-3-cyclohexene-1-carboxylate <=> (1R,6R)-6-Hydroxy-2-succinylcyclohexa-2,4-diene-1-carboxylate. 2-Succinyl-5-enolpyruvyl-6-hydroxy-3-cyclohexene-1-carboxylate <=> (1R,6R)-6-Hydroxy-2-succinylcyclohexa-2,4-diene-1-carboxylate + Pyruvate (R08166, EC 4.2.99.20). Catalysed by 2-succinyl-6-hydroxy-2,4-cyclohexadiene-1-carboxylate synthase: VEIT17_03700.
4) (1R,6R)-6-Hydroxy-2-succinylcyclohexa-2,4-diene-1-carboxylate <=> 2-Succinylbenzoate. 2-Succinylbenzoate + H2O <=> (1R,6R)-6-Hydroxy-2-succinylcyclohexa-2,4-diene-1-carboxylate (R04031, EC 4.2.1.113). Catalysed by o-succinylbenzoate synthase: yhdB (VEIT17_03730).
5) 2-Succinylbenzoate <=> 2-Succinylbenzoyl-CoA. ATP + 2-Succinylbenzoate + CoA <=> AMP + Diphosphate + 2-Succinylbenzoyl-CoA (R04030, EC 6.2.1.26). Catalysed by o-succinylbenzoate---CoA ligase: menE (VEIT17_03720).
6) 2-Succinylbenzoyl-CoA <=> 1,4-Dihydroxy-2-naphthoyl-CoA. 2-Succinylbenzoyl-CoA <=> 1,4-Dihydroxy-2-naphthoyl-CoA + H2O (R07263, EC 4.1.3.36). Catalysed by naphthoate synthase: menB (VEIT17_03710).
7) 1,4-Dihydroxy-2-naphthoyl-CoA <=> 1,4-Dihydroxy-2-naphthoate. 1,4-Dihydroxy-2-naphthoyl-CoA + H2O <=> 1,4-Dihydroxy-2-naphthoate + CoA (R07262, EC 3.1.2.28). Catalysed by 1,4-dihydroxy-2-naphthoyl-CoA hydrolase: VEIT17_03740.
8) 1,4-Dihydroxy-2-naphthoate + all-trans-Polyprenyl diphosphate <=> Demethylmenaquinol. all-trans-Polyprenyl diphosphate + 1,4-Dihydroxy-2-naphthoate <=> Demethylmenaquinol + Diphosphate + CO2 (R10757, EC 2.5.1.74). Catalysed by 1,4-dihydroxy-2-naphthoate polyprenyltransferase: menA (VEIT17_04050).
9) Demethylmenaquinol <=> Menaquinol. Demethylmenaquinol + S-Adenosyl-L-methionine <=> Menaquinol + S-Adenosyl-L-homocysteine (R09736, EC 2.1.1.163). Catalysed by demethylmenaquinone methyltransferase / 2-methoxy-6-polyprenyl-1,4-benzoquinol methylase: menG (VEIT17_04510).

[Lysine biosynthesis, DAP aminotransferase pathway, aspartate => lysine (module M00527, complete in this genome)]
1) L-Aspartate <=> 4-Phospho-L-aspartate. ATP + L-Aspartate <=> ADP + 4-Phospho-L-aspartate (R00480, EC 2.7.2.4). Catalysed by aspartate kinase: VEIT17_07060.
2) 4-Phospho-L-aspartate <=> L-Aspartate 4-semialdehyde. L-Aspartate 4-semialdehyde + Orthophosphate + NADP+ <=> 4-Phospho-L-aspartate + NADPH + H+ (R02291, EC 1.2.1.11). Catalysed by aspartate-semialdehyde dehydrogenase: VEIT17_09010.
3) L-Aspartate 4-semialdehyde <=> (2S,4S)-4-Hydroxy-2,3,4,5-tetrahydrodipicolinate. L-Aspartate 4-semialdehyde + Pyruvate <=> (2S,4S)-4-Hydroxy-2,3,4,5-tetrahydrodipicolinate + H2O (R10147, EC 4.3.3.7). Catalysed by 4-hydroxy-tetrahydrodipicolinate synthase: dapA (VEIT17_09000).
4) (2S,4S)-4-Hydroxy-2,3,4,5-tetrahydrodipicolinate <=> 2,3,4,5-Tetrahydrodipicolinate. 2,3,4,5-Tetrahydrodipicolinate + NAD+ + H2O <=> (2S,4S)-4-Hydroxy-2,3,4,5-tetrahydrodipicolinate + NADH + H+ (R04198, EC 1.17.1.8). Catalysed by 4-hydroxy-tetrahydrodipicolinate reductase: dapB (VEIT17_09020). Alternatively: 2,3,4,5-Tetrahydrodipicolinate + NADP+ + H2O <=> (2S,4S)-4-Hydroxy-2,3,4,5-tetrahydrodipicolinate + NADPH + H+ (R04199, EC 1.17.1.8). Catalysed by 4-hydroxy-tetrahydrodipicolinate reductase: dapB.
5) 2,3,4,5-Tetrahydrodipicolinate <=> LL-2,6-Diaminoheptanedioate. LL-2,6-Diaminoheptanedioate + 2-Oxoglutarate <=> 2,3,4,5-Tetrahydrodipicolinate + L-Glutamate + H2O (R07613, EC 2.6.1.83). Catalysed by LL-diaminopimelate aminotransferase: VEIT17_03220.
6) LL-2,6-Diaminoheptanedioate <=> meso-2,6-Diaminoheptanedioate (R02735, EC 5.1.1.7). Catalysed by diaminopimelate epimerase: dapF (VEIT17_15720).
7) meso-2,6-Diaminoheptanedioate <=> L-Lysine. meso-2,6-Diaminoheptanedioate <=> L-Lysine + CO2 (R00451, EC 4.1.1.20). Catalysed by diaminopimelate decarboxylase: lysA (VEIT17_08020).

[Tryptophan biosynthesis, chorismate => tryptophan (module M00023, complete in this genome)]
1) Chorismate <=> Anthranilate. Chorismate + Ammonia <=> Anthranilate + Pyruvate + H2O (R00985, EC 4.1.3.27). Catalysed by anthranilate synthase component I: trpE (VEIT17_01560); anthranilate synthase component II: pabA (VEIT17_01570). Alternatively: Chorismate + L-Glutamine <=> Anthranilate + Pyruvate + L-Glutamate (R00986, EC 4.1.3.27). Catalysed by anthranilate synthase component I: trpE; anthranilate synthase component II: pabA.
2) Anthranilate <=> N-(5-Phospho-D-ribosyl)anthranilate. N-(5-Phospho-D-ribosyl)anthranilate + Diphosphate <=> Anthranilate + 5-Phospho-alpha-D-ribose 1-diphosphate (R01073, EC 2.4.2.18). Catalysed by anthranilate phosphoribosyltransferase: trpD (VEIT17_01580).
3) N-(5-Phospho-D-ribosyl)anthranilate <=> 1-(2-Carboxyphenylamino)-1-deoxy-D-ribulose 5-phosphate (R03509, EC 5.3.1.24). Catalysed by indole-3-glycerol phosphate synthase / phosphoribosylanthranilate isomerase: VEIT17_01590.
4) 1-(2-Carboxyphenylamino)-1-deoxy-D-ribulose 5-phosphate <=> Indoleglycerol phosphate. 1-(2-Carboxyphenylamino)-1-deoxy-D-ribulose 5-phosphate <=> Indoleglycerol phosphate + CO2 + H2O (R03508, EC 4.1.1.48). Catalysed by indole-3-glycerol phosphate synthase / phosphoribosylanthranilate isomerase: VEIT17_01590.
5) Indoleglycerol phosphate <=> L-Tryptophan. L-Serine + Indoleglycerol phosphate <=> L-Tryptophan + D-Glyceraldehyde 3-phosphate + H2O (R02722, EC 4.2.1.20). Catalysed by tryptophan synthase alpha chain: trpA (VEIT17_01610); tryptophan synthase beta chain: trpB (VEIT17_01600).

[Threonine biosynthesis, aspartate => homoserine => threonine (module M00018, complete in this genome)]
1) L-Aspartate <=> 4-Phospho-L-aspartate. Reaction R00480 (VEIT17_07060), as in step 1 of module M00527.
2) 4-Phospho-L-aspartate <=> L-Aspartate 4-semialdehyde. Reaction R02291 (VEIT17_09010), as in step 2 of module M00527.
3) L-Aspartate 4-semialdehyde <=> L-Homoserine. L-Homoserine + NAD+ <=> L-Aspartate 4-semialdehyde + NADH + H+ (R01773, EC 1.1.1.3). Catalysed by homoserine dehydrogenase: VEIT17_09300. Alternatively: L-Homoserine + NADP+ <=> L-Aspartate 4-semialdehyde + NADPH + H+ (R01775, EC 1.1.1.3). Catalysed by homoserine dehydrogenase: VEIT17_09300.
4) L-Homoserine <=> O-Phospho-L-homoserine. ATP + L-Homoserine <=> ADP + O-Phospho-L-homoserine (R01771, EC 2.7.1.39). Catalysed by homoserine kinase: VEIT17_09290.
5) O-Phospho-L-homoserine <=> L-Threonine. O-Phospho-L-homoserine + H2O <=> L-Threonine + Orthophosphate (R01466, EC 4.2.3.1). Catalysed by threonine synthase: VEIT17_05360.

[Leucine biosynthesis, 2-oxoisovalerate => 2-oxoisocaproate (module M00432, complete in this genome)]
1) 3-Methyl-2-oxobutanoic acid + Acetyl-CoA <=> alpha-Isopropylmalate. alpha-Isopropylmalate + CoA <=> Acetyl-CoA + 3-Methyl-2-oxobutanoic acid + H2O (R01213, EC 2.3.3.13). Catalysed by 2-isopropylmalate synthase: leuA (VEIT17_00910).
2) alpha-Isopropylmalate <=> (2R,3S)-3-Isopropylmalate. alpha-Isopropylmalate <=> 2-Isopropylmaleate + H2O (R03968, EC 4.2.1.33). Catalysed by 3-isopropylmalate/(R)-2-methylmalate dehydratase large subunit: leuC (VEIT17_00920); 3-isopropylmalate/(R)-2-methylmalate dehydratase small subunit: VEIT17_00930. Then: (2R,3S)-3-Isopropylmalate <=> 2-Isopropylmaleate + H2O (R04001, EC 4.2.1.33). Catalysed by 3-isopropylmalate/(R)-2-methylmalate dehydratase large subunit: leuC; 3-isopropylmalate/(R)-2-methylmalate dehydratase small subunit: VEIT17_00930.
3) (2R,3S)-3-Isopropylmalate => 4-Methyl-2-oxopentanoate. (2R,3S)-3-Isopropylmalate + NAD+ <=> (2S)-2-Isopropyl-3-oxosuccinate + NADH + H+ (R04426, EC 1.1.1.85). Catalysed by 3-isopropylmalate dehydrogenase: leuB (VEIT17_00940). Then: 4-Methyl-2-oxopentanoate + CO2 <=> (2S)-2-Isopropyl-3-oxosuccinate (R01652). Non-enzymatic.

[Phenylalanine biosynthesis, chorismate => phenylpyruvate => phenylalanine (module M00024, complete in this genome)]
1) Chorismate <=> Prephenate (R01715, EC 5.4.99.5). Catalysed by chorismate mutase: VEIT17_09310; chorismate mutase / prephenate dehydratase: pheA (VEIT17_16400).
2) Prephenate <=> Phenylpyruvate. Prephenate <=> Phenylpyruvate + H2O + CO2 (R01373, EC 4.2.1.51). Catalysed by chorismate mutase / prephenate dehydratase: pheA.
3) Phenylpyruvate <=> L-Phenylalanine. L-Phenylalanine + 2-Oxoglutarate <=> Phenylpyruvate + L-Glutamate (R00694, EC 2.6.1.1, 2.6.1.57). Catalysed by aspartate aminotransferase: VEIT17_00670; aromatic-amino-acid transaminase: VEIT17_07280.

[Cysteine biosynthesis, serine => cysteine (module M00021, complete in this genome)]
1) L-Serine <=> O-Acetyl-L-serine. L-Serine + Acetyl-CoA <=> O-Acetyl-L-serine + CoA (R00586, EC 2.3.1.30). Catalysed by serine O-acetyltransferase: VEIT17_01390.
2) O-Acetyl-L-serine + Hydrogen sulfide <=> L-Cysteine. O-Acetyl-L-serine + Hydrogen sulfide <=> L-Cysteine + Acetate (R00897, EC 2.5.1.47). Catalysed by cysteine synthase: cysK_1 (VEIT17_01380), cysK_2 (VEIT17_15790).

[Heme biosynthesis, plants and bacteria, glutamate => heme (module M00121, partly present)]
1) L-Glutamate <=> L-Glutamyl-tRNA(Glu). tRNA(Glu) + L-Glutamate + ATP <=> L-Glutamyl-tRNA(Glu) + Diphosphate + AMP (R05578, EC 6.1.1.17). Catalysed by glutamyl-tRNA synthetase: gluQ (VEIT17_07090).
2) L-Glutamyl-tRNA(Glu) <=> (S)-4-Amino-5-oxopentanoate. L-Glutamyl-tRNA(Glu) + NADPH + H+ <=> (S)-4-Amino-5-oxopentanoate + tRNA(Glu) + NADP+ (R04109, EC 1.2.1.70). Catalysed by glutamyl-tRNA reductase: hemA (VEIT17_13940).
3) (S)-4-Amino-5-oxopentanoate <=> 5-Aminolevulinate. 5-Aminolevulinate <=> (S)-4-Amino-5-oxopentanoate (R02272, EC 5.4.3.8). Catalysed by glutamate-1-semialdehyde 2,1-aminomutase: hemL (VEIT17_13900).
4) 5-Aminolevulinate <=> Porphobilinogen. 2 5-Aminolevulinate <=> Porphobilinogen + 2 H2O (R00036, EC 4.2.1.24). Catalysed by porphobilinogen synthase: VEIT17_13910.
5) Porphobilinogen <=> Hydroxymethylbilane. 4 Porphobilinogen + H2O <=> Hydroxymethylbilane + 4 Ammonia (R00084, EC 2.5.1.61). Catalysed by hydroxymethylbilane synthase: hemC (VEIT17_13930).
6) Hydroxymethylbilane <=> Uroporphyrinogen III. Hydroxymethylbilane <=> Uroporphyrinogen III + H2O (R03165, EC 4.2.1.75). Catalysed by uroporphyrinogen III methyltransferase / synthase: hemD (VEIT17_13920).
7) Uroporphyrinogen III <=> Coproporphyrinogen III. Uroporphyrinogen III <=> Coproporphyrinogen III + 4 CO2 (R03197, EC 4.1.1.37). Catalysed by uroporphyrinogen decarboxylase: hemE (VEIT17_02060).
8) Coproporphyrinogen III <=> Protoporphyrinogen IX. Reaction R03220 or R06895.
9) Protoporphyrinogen IX <=> Protoporphyrin. Protoporphyrinogen IX + 3 Oxygen <=> Protoporphyrin + 3 Hydrogen peroxide (R03222, EC 1.3.3.4). Catalysed by protoporphyrinogen/coproporphyrinogen III oxidase: VEIT17_02080.
10) Protoporphyrin <=> Heme. Protoporphyrin + Fe2+ <=> Heme + 2 H+ (R00310, EC 4.98.1.1). Catalysed by protoporphyrin/coproporphyrin ferrochelatase: hemH (VEIT17_02070).

[Riboflavin biosynthesis, plants and bacteria, GTP => riboflavin/FMN/FAD (module M00125, partly present)]
1) GTP <=> 2,5-Diamino-6-(5-phospho-D-ribosylamino)pyrimidin-4(3H)-one. GTP + 4 H2O <=> Formate + 2,5-Diamino-6-(5-phospho-D-ribosylamino)pyrimidin-4(3H)-one + 2 Orthophosphate (R00425, EC 3.5.4.25). Catalysed by 3,4-dihydroxy 2-butanone 4-phosphate synthase / GTP cyclohydrolase II: ribA (VEIT17_08820).
2) 2,5-Diamino-6-(5-phospho-D-ribosylamino)pyrimidin-4(3H)-one <=> 5-Amino-6-(5'-phosphoribosylamino)uracil. 2,5-Diamino-6-(5-phospho-D-ribosylamino)pyrimidin-4(3H)-one + H2O <=> 5-Amino-6-(5'-phosphoribosylamino)uracil + Ammonia (R03459, EC 3.5.4.26). Catalysed by diaminohydroxyphosphoribosylaminopyrimidine deaminase / 5-amino-6-(5-phosphoribosylamino)uracil reductase: ribD (VEIT17_08800).
3) 5-Amino-6-(5'-phosphoribosylamino)uracil <=> 5-Amino-6-(5'-phospho-D-ribitylamino)uracil. 5-Amino-6-(5'-phospho-D-ribitylamino)uracil + NADP+ <=> 5-Amino-6-(5'-phosphoribosylamino)uracil + NADPH + H+ (R03458, EC 1.1.1.193). Catalysed by diaminohydroxyphosphoribosylaminopyrimidine deaminase / 5-amino-6-(5-phosphoribosylamino)uracil reductase: ribD.
4) 5-Amino-6-(5'-phospho-D-ribitylamino)uracil <=> 5-Amino-6-(1-D-ribitylamino)uracil. Reaction R07280.
5) New starting compound: D-Ribulose 5-phosphate <=> L-3,4-Dihydroxybutan-2-one 4-phosphate. D-Ribulose 5-phosphate <=> L-3,4-Dihydroxybutan-2-one 4-phosphate + Formate (R07281, EC 4.1.99.12). Catalysed by 3,4-dihydroxy 2-butanone 4-phosphate synthase / GTP cyclohydrolase II: ribA.
6) 5-Amino-6-(1-D-ribitylamino)uracil + L-3,4-Dihydroxybutan-2-one 4-phosphate <=> 6,7-Dimethyl-8-(D-ribityl)lumazine. 5-Amino-6-(1-D-ribitylamino)uracil + L-3,4-Dihydroxybutan-2-one 4-phosphate <=> 6,7-Dimethyl-8-(D-ribityl)lumazine + 2 H2O + Orthophosphate (R04457, EC 2.5.1.78). Catalysed by 6,7-dimethyl-8-ribityllumazine synthase: ribH (VEIT17_08830).
7) 6,7-Dimethyl-8-(D-ribityl)lumazine <=> Riboflavin. 2 6,7-Dimethyl-8-(D-ribityl)lumazine <=> Riboflavin + 5-Amino-6-(1-D-ribitylamino)uracil (R00066, EC 2.5.1.9). Catalysed by riboflavin synthase: ribB (VEIT17_08810).
8) Riboflavin <=> FMN. ATP + Riboflavin <=> ADP + FMN (R00549, EC 2.7.1.26). Catalysed by riboflavin kinase / FMN adenylyltransferase: ribC (VEIT17_10380).
9) FMN <=> FAD. ATP + FMN <=> Diphosphate + FAD (R00161, EC 2.7.7.2). Catalysed by riboflavin kinase / FMN adenylyltransferase: ribC.

[Siroheme biosynthesis, glutamyl-tRNA => siroheme (module M00846, partly present)]
1) L-Glutamyl-tRNA(Glu) <=> (S)-4-Amino-5-oxopentanoate. Reaction R04109 (hemA), as in step 2 of module M00121.
2) (S)-4-Amino-5-oxopentanoate <=> 5-Aminolevulinate. Reaction R02272 (hemL), as in step 3 of module M00121.
3) 5-Aminolevulinate <=> Porphobilinogen. Reaction R00036 (VEIT17_13910), as in step 4 of module M00121.
4) Porphobilinogen <=> Hydroxymethylbilane. Reaction R00084 (hemC), as in step 5 of module M00121.
5) Hydroxymethylbilane <=> Uroporphyrinogen III. Reaction R03165 (hemD), as in step 6 of module M00121.
6) Uroporphyrinogen III <=> Precorrin 2. 2 S-Adenosyl-L-methionine + Uroporphyrinogen III <=> 2 S-Adenosyl-L-homocysteine + Precorrin 2 (R03194, EC 2.1.1.107). Catalysed by uroporphyrinogen III methyltransferase / synthase: hemD.
7) Precorrin 2 <=> Sirohydrochlorin. Precorrin 2 + NAD+ <=> Sirohydrochlorin + NADH + H+ (R03947, EC 1.3.1.76). Catalysed by precorrin-2 dehydrogenase: VEIT17_13950.
8) Sirohydrochlorin <=> Siroheme. Reaction R02864.

[Shikimate pathway, phosphoenolpyruvate + erythrose-4P => chorismate (module M00022, partly present)]
1) Phosphoenolpyruvate + D-Erythrose 4-phosphate <=> 2-Dehydro-3-deoxy-D-arabino-heptonate 7-phosphate. Phosphoenolpyruvate + D-Erythrose 4-phosphate + H2O <=> 2-Dehydro-3-deoxy-D-arabino-heptonate 7-phosphate + Orthophosphate (R01826, EC 2.5.1.54). Catalysed by 3-deoxy-7-phosphoheptulonate synthase: VEIT17_16360.
2) 2-Dehydro-3-deoxy-D-arabino-heptonate 7-phosphate <=> 3-Dehydroquinate. 2-Dehydro-3-deoxy-D-arabino-heptonate 7-phosphate <=> 3-Dehydroquinate + Orthophosphate (R03083, EC 4.2.3.4). Catalysed by 3-dehydroquinate synthase: aroB (VEIT17_16370).
3) 3-Dehydroquinate <=> 3-Dehydroshikimate. 3-Dehydroquinate <=> 3-Dehydroshikimate + H2O (R03084, EC 4.2.1.10). Catalysed by 3-dehydroquinate dehydratase I: aroD (VEIT17_16440).
4) 3-Dehydroshikimate <=> Shikimate. Reaction R02413.
5) Shikimate <=> Shikimate 3-phosphate. ATP + Shikimate <=> ADP + Shikimate 3-phosphate (R02412, EC 2.7.1.71). Catalysed by shikimate kinase: VEIT17_07600, VEIT17_10370.
6) Shikimate 3-phosphate <=> 5-O-(1-Carboxyvinyl)-3-phosphoshikimate. Phosphoenolpyruvate + Shikimate 3-phosphate <=> Orthophosphate + 5-O-(1-Carboxyvinyl)-3-phosphoshikimate (R03460, EC 2.5.1.19). Catalysed by 3-phosphoshikimate 1-carboxyvinyltransferase: aroA (VEIT17_16380).
7) 5-O-(1-Carboxyvinyl)-3-phosphoshikimate <=> Chorismate. 5-O-(1-Carboxyvinyl)-3-phosphoshikimate <=> Chorismate + Orthophosphate (R01714, EC 4.2.3.5). Catalysed by chorismate synthase: aroC (VEIT17_16390).

[C5 isoprenoid biosynthesis, non-mevalonate pathway (module M00096, partly present)]
1) D-Glyceraldehyde 3-phosphate + Pyruvate <=> 1-Deoxy-D-xylulose 5-phosphate. Reaction R05636.
2) 1-Deoxy-D-xylulose 5-phosphate <=> 2-C-Methyl-D-erythritol 4-phosphate. 2-C-Methyl-D-erythritol 4-phosphate + NADP+ <=> 1-Deoxy-D-xylulose 5-phosphate + NADPH + H+ (R05688, EC 1.1.1.267). Catalysed by 1-deoxy-D-xylulose-5-phosphate reductoisomerase: dxr1 (VEIT17_09640).
3) 2-C-Methyl-D-erythritol 4-phosphate <=> 4-(Cytidine 5'-diphospho)-2-C-methyl-D-erythritol. 2-C-Methyl-D-erythritol 4-phosphate + CTP <=> 4-(Cytidine 5'-diphospho)-2-C-methyl-D-erythritol + Diphosphate (R05633, EC 2.7.7.60). Catalysed by 2-C-methyl-D-erythritol 4-phosphate cytidylyltransferase / 2-C-methyl-D-erythritol 2,4-cyclodiphosphate synthase: ispDF (VEIT17_08160).
4) 4-(Cytidine 5'-diphospho)-2-C-methyl-D-erythritol <=> 2-Phospho-4-(cytidine 5'-diphospho)-2-C-methyl-D-erythritol. 4-(Cytidine 5'-diphospho)-2-C-methyl-D-erythritol + ATP <=> 2-Phospho-4-(cytidine 5'-diphospho)-2-C-methyl-D-erythritol + ADP (R05634, EC 2.7.1.148). Catalysed by 4-diphosphocytidyl-2-C-methyl-D-erythritol kinase: ispE (VEIT17_15190).
5) 2-Phospho-4-(cytidine 5'-diphospho)-2-C-methyl-D-erythritol <=> 2-C-Methyl-D-erythritol 2,4-cyclodiphosphate. 2-Phospho-4-(cytidine 5'-diphospho)-2-C-methyl-D-erythritol <=> 2-C-Methyl-D-erythritol 2,4-cyclodiphosphate + CMP (R05637, EC 4.6.1.12). Catalysed by 2-C-methyl-D-erythritol 4-phosphate cytidylyltransferase / 2-C-methyl-D-erythritol 2,4-cyclodiphosphate synthase: ispDF.
6) 2-C-Methyl-D-erythritol 2,4-cyclodiphosphate <=> 1-Hydroxy-2-methyl-2-butenyl 4-diphosphate. 2-C-Methyl-D-erythritol 2,4-cyclodiphosphate + 2 Reduced ferredoxin <=> 1-Hydroxy-2-methyl-2-butenyl 4-diphosphate + H2O + 2 Oxidized ferredoxin (R08689, EC 1.17.7.1). Catalysed by (E)-4-hydroxy-3-methylbut-2-enyl-diphosphate synthase: ispG (VEIT17_09620). Alternatively: 1-Hydroxy-2-methyl-2-butenyl 4-diphosphate + H2O + Oxidized flavodoxin <=> 2-C-Methyl-D-erythritol 2,4-cyclodiphosphate + Reduced flavodoxin (R10859, EC 1.17.7.3). Catalysed by (E)-4-hydroxy-3-methylbut-2-enyl-diphosphate synthase: ispG.
7) 1-Hydroxy-2-methyl-2-butenyl 4-diphosphate <=> Isopentenyl diphosphate. Reaction R05884.
8) Isopentenyl diphosphate <=> Dimethylallyl diphosphate. Reaction R01123.

[Ornithine-ammonia cycle (module M00978, partly present)]
1) Ammonia <=> L-Glutamine. ATP + L-Glutamate + Ammonia <=> ADP + Orthophosphate + L-Glutamine (R00253, EC 6.3.1.2). Catalysed by glutamine synthetase: glnA (VEIT17_09380).
2) L-Glutamine <=> Carbamoyl phosphate. 2 ATP + L-Glutamine + HCO3- + H2O <=> 2 ADP + Orthophosphate + L-Glutamate + Carbamoyl phosphate (R00575, EC 6.3.5.5). Catalysed by carbamoyl-phosphate synthase large subunit: carB (VEIT17_12520); carbamoyl-phosphate synthase small subunit: carA (VEIT17_12530).
3) Carbamoyl phosphate <=> L-Citrulline. Carbamoyl phosphate + L-Ornithine <=> Orthophosphate + L-Citrulline (R01398, EC 2.1.3.3). Catalysed by ornithine carbamoyltransferase: arcB (VEIT17_05070).
4) L-Citrulline <=> N-(L-Arginino)succinate. ATP + L-Citrulline + L-Aspartate <=> AMP + Diphosphate + N-(L-Arginino)succinate (R01954, EC 6.3.4.5). Catalysed by argininosuccinate synthase: argG (VEIT17_15660).
5) N-(L-Arginino)succinate <=> L-Arginine. N-(L-Arginino)succinate <=> Fumarate + L-Arginine (R01086, EC 4.3.2.1). Catalysed by argininosuccinate lyase: argH (VEIT17_15650).
6) L-Arginine <=> CO2 + Ammonia. Reaction R13308.

[C10-C20 isoprenoid biosynthesis, bacteria (module M00364, partly present)]
1) Dimethylallyl diphosphate + Isopentenyl diphosphate <=> Geranyl diphosphate. Dimethylallyl diphosphate + Isopentenyl diphosphate <=> Diphosphate + Geranyl diphosphate (R01658, EC 2.5.1.1). Catalysed by geranylgeranyl diphosphate synthase, type II: VEIT17_09080.
2) Geranyl diphosphate + Isopentenyl diphosphate <=> trans,trans-Farnesyl diphosphate. Geranyl diphosphate + Isopentenyl diphosphate <=> Diphosphate + trans,trans-Farnesyl diphosphate (R02003, EC 2.5.1.10). Catalysed by geranylgeranyl diphosphate synthase, type II: VEIT17_09080.
3) trans,trans-Farnesyl diphosphate + Isopentenyl diphosphate <=> Geranylgeranyl diphosphate. trans,trans-Farnesyl diphosphate + Isopentenyl diphosphate <=> Diphosphate + Geranylgeranyl diphosphate (R02061, EC 2.5.1.29). Catalysed by geranylgeranyl diphosphate synthase, type II: VEIT17_09080.

[Further reactions]
Acetyl-CoA <=> Acetoacetyl-CoA. 2 Acetyl-CoA <=> CoA + Acetoacetyl-CoA (R00238, EC 2.3.1.9). Catalysed by acetyl-CoA C-acetyltransferase: VEIT17_11680.
L-Histidinol phosphate <=> L-Histidinol. L-Histidinol phosphate + H2O <=> L-Histidinol + Orthophosphate (R03013, EC 3.1.3.15). Catalysed by histidinol-phosphatase (PHP family): hisK (VEIT17_01230).
2-Phosphoglycolate <=> Glycolate. 2-Phosphoglycolate + H2O <=> Glycolate + Orthophosphate (R01334, EC 3.1.3.18). Catalysed by phosphoglycolate phosphatase: VEIT17_06760, VEIT17_08080.
Hydrogen peroxide <=> Oxygen. 2 Hydrogen peroxide <=> Oxygen + 2 H2O (R00009, EC 1.11.1.6). Catalysed by catalase: katA (VEIT17_18140).
Glycine <=> L-Serine. 5,10-Methylenetetrahydrofolate + Glycine + H2O <=> Tetrahydrofolate + L-Serine (R00945, EC 2.1.2.1). Catalysed by glycine hydroxymethyltransferase: glyA (VEIT17_07400).
Hydroxypyruvate <=> D-Glycerate. D-Glycerate + NAD+ <=> Hydroxypyruvate + NADH + H+ (R01388, EC 1.1.1.26). Catalysed by glyoxylate reductase: VEIT17_05400.
